Pathway: Biosynthesis of cofactors - Acinetobacter baumannii MDR-TJ (part 1 of 2)
KEGG pathway abr01240
Organism: Acinetobacter baumannii MDR-TJ (Prokaryotes > Bacteria > other Gammaproteobacteria > Acinetobacter)
Projected from a reference pathway through KEGG orthologs, so not all of it need apply to this organism.
Class: Pathway map

Heme biosynthesis, plants and bacteria, glutamate => heme (module M00121, complete in this genome)
Step 1: L-Glutamate => L-Glutamyl-tRNA(Glu). tRNA(Glu) + L-Glutamate + ATP <=> L-Glutamyl-tRNA(Glu) + Diphosphate + AMP (R05578, EC 6.1.1.17). Catalysed by glutamyl-tRNA synthetase: ABTJ_00286.
Step 2: L-Glutamyl-tRNA(Glu) => (S)-4-Amino-5-oxopentanoate. L-Glutamyl-tRNA(Glu) + NADPH + H+ <=> (S)-4-Amino-5-oxopentanoate + tRNA(Glu) + NADP+ (R04109, EC 1.2.1.70). Catalysed by glutamyl-tRNA reductase: ABTJ_02975.
Step 3: (S)-4-Amino-5-oxopentanoate => 5-Aminolevulinate. 5-Aminolevulinate <=> (S)-4-Amino-5-oxopentanoate (R02272, EC 5.4.3.8). Catalysed by glutamate-1-semialdehyde 2,1-aminomutase: ABTJ_01043.
Step 4: 5-Aminolevulinate => Porphobilinogen. 2 5-Aminolevulinate <=> Porphobilinogen + 2 H2O (R00036, EC 4.2.1.24). Catalysed by porphobilinogen synthase: ABTJ_02906.
Step 5: Porphobilinogen => Hydroxymethylbilane. 4 Porphobilinogen + H2O <=> Hydroxymethylbilane + 4 Ammonia (R00084, EC 2.5.1.61). Catalysed by hydroxymethylbilane synthase: ABTJ_03512.
Step 6: Hydroxymethylbilane => Uroporphyrinogen III. Hydroxymethylbilane <=> Uroporphyrinogen III + H2O (R03165, EC 4.2.1.75). Catalysed by uroporphyrinogen-III synthase: ABTJ_03511.
Step 7: Uroporphyrinogen III => Coproporphyrinogen III. Uroporphyrinogen III <=> Coproporphyrinogen III + 4 CO2 (R03197, EC 4.1.1.37). Catalysed by uroporphyrinogen decarboxylase: ABTJ_01145, ABTJ_03697.
Step 8: Coproporphyrinogen III => Protoporphyrinogen IX. Coproporphyrinogen III + Oxygen <=> Protoporphyrinogen IX + 2 CO2 + 2 H2O (R03220, EC 1.3.3.3). Catalysed by coproporphyrinogen III oxidase: ABTJ_00383.
Step 9: Protoporphyrinogen IX => Protoporphyrin. Protoporphyrinogen IX + 3 Acceptor <=> Protoporphyrin + 3 Reduced acceptor (R12605, EC 1.3.99.-). Catalysed by protoporphyrinogen IX oxidase: ABTJ_02951.
Step 10: Protoporphyrin => Heme. Protoporphyrin + Fe2+ <=> Heme + 2 H+ (R00310, EC 4.98.1.1). Catalysed by protoporphyrin/coproporphyrin ferrochelatase: ABTJ_03395.

Pimeloyl-ACP biosynthesis, BioC-BioH pathway, malonyl-ACP => pimeloyl-ACP (module M00572, complete in this genome)
Step 1: Malonyl-[acyl-carrier protein] => Malonyl-[acp] methyl ester. S-Adenosyl-L-methionine + Malonyl-[acyl-carrier protein] <=> S-Adenosyl-L-homocysteine + Malonyl-[acp] methyl ester (R09543, EC 2.1.1.197). Catalysed by malonyl-CoA O-methyltransferase: ABTJ_03005.
Step 2: Malonyl-[acp] methyl ester => 3-Ketoglutaryl-[acp] methyl ester. Malonyl-[acp] methyl ester + Malonyl-[acyl-carrier protein] <=> 3-Ketoglutaryl-[acp] methyl ester + CO2 + Acyl-carrier protein (R10115, EC 2.3.1.179, 2.3.1.41). Catalysed by 3-oxoacyl-[acyl-carrier-protein] synthase I: ABTJ_02950, ABTJ_03254; 3-oxoacyl-[acyl-carrier-protein] synthase II: ABTJ_03251.
Step 3: 3-Ketoglutaryl-[acp] methyl ester => 3-Hydroxyglutaryl-[acp] methyl ester. 3-Ketoglutaryl-[acp] methyl ester + NADPH + H+ <=> 3-Hydroxyglutaryl-[acp] methyl ester + NADP+ (R10116, EC 1.1.1.100). Catalysed by 3-oxoacyl-[acyl-carrier protein] reductase: ABTJ_01488, ABTJ_01738, ABTJ_02262, ABTJ_02995, ABTJ_03252.
Step 4: 3-Hydroxyglutaryl-[acp] methyl ester => Enoylglutaryl-[acp] methyl ester. 3-Hydroxyglutaryl-[acp] methyl ester <=> Enoylglutaryl-[acp] methyl ester + H2O (R10117, EC 4.2.1.59). Catalysed by 3-hydroxyacyl-[acyl-carrier-protein] dehydratase: ABTJ_01621.
Step 5: Enoylglutaryl-[acp] methyl ester => Glutaryl-[acp] methyl ester. Enoylglutaryl-[acp] methyl ester + NADPH + H+ <=> Glutaryl-[acp] methyl ester + NADP+ (R10118, EC 1.3.1.10). Catalysed by enoyl-[acyl-carrier protein] reductase I: ABTJ_03242.
Step 6: Glutaryl-[acp] methyl ester => 3-Ketopimeloyl-[acp] methyl ester. Glutaryl-[acp] methyl ester + Malonyl-[acyl-carrier protein] <=> 3-Ketopimeloyl-[acp] methyl ester + CO2 + Acyl-carrier protein (R10119, EC 2.3.1.179, 2.3.1.41). Catalysed by 3-oxoacyl-[acyl-carrier-protein] synthase I: ABTJ_02950, ABTJ_03254; 3-oxoacyl-[acyl-carrier-protein] synthase II: ABTJ_03251.
Step 7: 3-Ketopimeloyl-[acp] methyl ester => 3-Hydroxypimeloyl-[acp] methyl ester. 3-Ketopimeloyl-[acp] methyl ester + NADPH + H+ <=> 3-Hydroxypimeloyl-[acp] methyl ester + NADP+ (R10120, EC 1.1.1.100). Catalysed by 3-oxoacyl-[acyl-carrier protein] reductase: ABTJ_01488, ABTJ_01738, ABTJ_02262, ABTJ_02995, ABTJ_03252.
Step 8: 3-Hydroxypimeloyl-[acp] methyl ester => Enoylpimeloyl-[acp] methyl ester. 3-Hydroxypimeloyl-[acp] methyl ester <=> Enoylpimeloyl-[acp] methyl ester + H2O (R10121, EC 4.2.1.59). Catalysed by 3-hydroxyacyl-[acyl-carrier-protein] dehydratase: ABTJ_01621.
Step 9: Enoylpimeloyl-[acp] methyl ester => Pimeloyl-[acyl-carrier protein] methyl ester. Enoylpimeloyl-[acp] methyl ester + NADPH + H+ <=> Pimeloyl-[acyl-carrier protein] methyl ester + NADP+ (R10122, EC 1.3.1.10). Catalysed by enoyl-[acyl-carrier protein] reductase I: ABTJ_03242.
Step 10: Pimeloyl-[acyl-carrier protein] methyl ester => Pimeloyl-[acyl-carrier protein]. Pimeloyl-[acyl-carrier protein] methyl ester + H2O <=> Pimeloyl-[acyl-carrier protein] + Methanol (R09725, EC 3.1.1.85). Catalysed by pimeloyl-[acyl-carrier protein] methyl ester esterase: ABTJ_03008.

Siroheme biosynthesis, glutamyl-tRNA => siroheme (module M00846, complete in this genome)
Step 1: L-Glutamyl-tRNA(Glu) => (S)-4-Amino-5-oxopentanoate. Reaction R04109 (ABTJ_02975), as in step 2 of module M00121.
Step 2: (S)-4-Amino-5-oxopentanoate => 5-Aminolevulinate. Reaction R02272 (ABTJ_01043), as in step 3 of module M00121.
Step 3: 5-Aminolevulinate => Porphobilinogen. Reaction R00036 (ABTJ_02906), as in step 4 of module M00121.
Step 4: Porphobilinogen => Hydroxymethylbilane. Reaction R00084 (ABTJ_03512), as in step 5 of module M00121.
Step 5: Hydroxymethylbilane => Uroporphyrinogen III. Reaction R03165 (ABTJ_03511), as in step 6 of module M00121.
Step 6: Uroporphyrinogen III => Precorrin 2. 2 S-Adenosyl-L-methionine + Uroporphyrinogen III <=> 2 S-Adenosyl-L-homocysteine + Precorrin 2 (R03194, EC 2.1.1.107). Catalysed by uroporphyrin-III C-methyltransferase / precorrin-2 dehydrogenase / sirohydrochlorin ferrochelatase: ABTJ_00736.
Step 7: Precorrin 2 => Sirohydrochlorin. Precorrin 2 + NAD+ <=> Sirohydrochlorin + NADH + H+ (R03947, EC 1.3.1.76). Catalysed by uroporphyrin-III C-methyltransferase / precorrin-2 dehydrogenase / sirohydrochlorin ferrochelatase: ABTJ_00736.
Step 8: Sirohydrochlorin => Siroheme. Siroheme + 2 H+ <=> Fe2+ + Sirohydrochlorin (R02864, EC 4.99.1.4). Catalysed by uroporphyrin-III C-methyltransferase / precorrin-2 dehydrogenase / sirohydrochlorin ferrochelatase: ABTJ_00736.

Tetrahydrofolate biosynthesis, GTP => THF (module M00126, complete in this genome)
Step 1: GTP => Formamidopyrimidine nucleoside triphosphate. GTP + H2O <=> Formamidopyrimidine nucleoside triphosphate (R00428, EC 3.5.4.16). Catalysed by GTP cyclohydrolase IA: ABTJ_01152.
Step 2: Formamidopyrimidine nucleoside triphosphate => 2,5-Diaminopyrimidine nucleoside triphosphate. Formamidopyrimidine nucleoside triphosphate + H2O <=> 2,5-Diaminopyrimidine nucleoside triphosphate + Formate (R05046, EC 3.5.4.16). Catalysed by GTP cyclohydrolase IA: ABTJ_01152.
Step 3: 2,5-Diaminopyrimidine nucleoside triphosphate <=> 2,5-Diamino-6-(5'-triphosphoryl-3',4'-trihydroxy-2'-oxopentyl)-amino-4-oxopyrimidine (R05048, EC 3.5.4.16). Catalysed by GTP cyclohydrolase IA: ABTJ_01152.
Step 4: 2,5-Diamino-6-(5'-triphosphoryl-3',4'-trihydroxy-2'-oxopentyl)-amino-4-oxopyrimidine => 7,8-Dihydroneopterin 3'-triphosphate. 7,8-Dihydroneopterin 3'-triphosphate + H2O <=> 2,5-Diamino-6-(5'-triphosphoryl-3',4'-trihydroxy-2'-oxopentyl)-amino-4-oxopyrimidine (R04639, EC 3.5.4.16). Catalysed by GTP cyclohydrolase IA: ABTJ_01152.
Step 5: 7,8-Dihydroneopterin 3'-triphosphate => Dihydroneopterin phosphate. Reaction R04638. No gene is listed for this step.
Step 6: Dihydroneopterin phosphate => 7,8-Dihydroneopterin. Reaction R04621. No gene is listed for this step.
Alternative to steps 5-6: 7,8-Dihydroneopterin 3'-triphosphate => 7,8-Dihydroneopterin. 7,8-Dihydroneopterin 3'-triphosphate + 3 H2O <=> 7,8-Dihydroneopterin + 3 Orthophosphate (R04620, EC 3.1.3.1). Catalysed by alkaline phosphatase D: ABTJ_00791.
Step 7: 7,8-Dihydroneopterin => 6-(Hydroxymethyl)-7,8-dihydropterin. 7,8-Dihydroneopterin <=> Glycolaldehyde + 6-(Hydroxymethyl)-7,8-dihydropterin (R03504, EC 4.1.2.25). Catalysed by 7,8-dihydroneopterin aldolase/epimerase/oxygenase: ABTJ_01400.
Step 8: 6-(Hydroxymethyl)-7,8-dihydropterin => 6-Hydroxymethyl-7,8-dihydropterin diphosphate. ATP + 6-(Hydroxymethyl)-7,8-dihydropterin <=> AMP + 6-Hydroxymethyl-7,8-dihydropterin diphosphate (R03503, EC 2.7.6.3). Catalysed by 2-amino-4-hydroxy-6-hydroxymethyldihydropteridine diphosphokinase: ABTJ_01401, ABTJ_03197.
Step 9: From the product of step 7: 6-(Hydroxymethyl)-7,8-dihydropterin => Dihydropteroate. 6-(Hydroxymethyl)-7,8-dihydropterin + 4-Aminobenzoate <=> Dihydropteroate + H2O (R03066, EC 2.5.1.15). Catalysed by dihydropteroate synthase: ABTJ_00787.
Step 10: From the product of step 8: 6-Hydroxymethyl-7,8-dihydropterin diphosphate => Dihydropteroate. 6-Hydroxymethyl-7,8-dihydropterin diphosphate + 4-Aminobenzoate <=> Diphosphate + Dihydropteroate (R03067, EC 2.5.1.15). Catalysed by dihydropteroate synthase: ABTJ_00787.
Step 11: Dihydropteroate => Dihydrofolate. ATP + Dihydropteroate + L-Glutamate <=> ADP + Orthophosphate + Dihydrofolate (R02237, EC 6.3.2.12, 6.3.2.17). Catalysed by dihydrofolate synthase / folylpolyglutamate synthase: ABTJ_00590.
Step 12: Dihydrofolate <=> Tetrahydrofolate. Tetrahydrofolate + NAD+ <=> Dihydrofolate + NADH + H+ (R00936, EC 1.5.1.3). Catalysed by dihydrofolate reductase: ABTJ_03317. Alternatively: Tetrahydrofolate + NADP+ <=> Dihydrofolate + NADPH + H+ (R00939, EC 1.5.1.3). Catalysed by dihydrofolate reductase: ABTJ_03317.

Pyrimidine ribonucleotide biosynthesis, UMP => UDP/UTP,CDP/CTP (module M00052, complete in this genome)
Step 1: UMP <=> UDP. ATP + UMP <=> ADP + UDP (R00158, EC 2.7.4.22). Catalysed by uridylate kinase: ABTJ_01612.
Step 2: UDP <=> UTP. ATP + UDP <=> ADP + UTP (R00156, EC 2.7.4.6). Catalysed by nucleoside-diphosphate kinase: ABTJ_03277.
Step 3: UTP => CTP. ATP + UTP + Ammonia <=> ADP + Orthophosphate + CTP (R00571, EC 6.3.4.2). Catalysed by CTP synthase: ABTJ_01700. Alternatively: ATP + UTP + L-Glutamine + H2O <=> ADP + Orthophosphate + CTP + L-Glutamate (R00573, EC 6.3.4.2). Catalysed by CTP synthase: ABTJ_01700.
Step 4: CTP <=> CDP. ATP + CDP <=> ADP + CTP (R00570, EC 2.7.4.6). Catalysed by nucleoside-diphosphate kinase: ABTJ_03277.

Coenzyme A biosynthesis, pantothenate => CoA (module M00120, complete in this genome)
Step 1: Pantothenate => D-4'-Phosphopantothenate. ATP + Pantothenate <=> ADP + D-4'-Phosphopantothenate (R03018, EC 2.7.1.33). Catalysed by type III pantothenate kinase: ABTJ_03019.
Step 2: D-4'-Phosphopantothenate => (R)-4'-Phosphopantothenoyl-L-cysteine. CTP + D-4'-Phosphopantothenate + L-Cysteine <=> CMP + Diphosphate + (R)-4'-Phosphopantothenoyl-L-cysteine (R04231, EC 6.3.2.5). Catalysed by phosphopantothenoylcysteine decarboxylase / phosphopantothenate---cysteine ligase: ABTJ_00535.
Step 3: (R)-4'-Phosphopantothenoyl-L-cysteine => Pantetheine 4'-phosphate. (R)-4'-Phosphopantothenoyl-L-cysteine <=> Pantetheine 4'-phosphate + CO2 (R03269, EC 4.1.1.36). Catalysed by phosphopantothenoylcysteine decarboxylase / phosphopantothenate---cysteine ligase: ABTJ_00535.
Step 4: Pantetheine 4'-phosphate => Dephospho-CoA. ATP + Pantetheine 4'-phosphate <=> Diphosphate + Dephospho-CoA (R03035, EC 2.7.7.3). Catalysed by pantetheine-phosphate adenylyltransferase: ABTJ_02968.
Step 5: Dephospho-CoA => CoA. ATP + Dephospho-CoA <=> ADP + CoA (R00130, EC 2.7.1.24). Catalysed by dephospho-CoA kinase: ABTJ_03448.

Biotin biosynthesis, pimeloyl-ACP/CoA => biotin (module M00123, complete in this genome)
Step 1: Pimeloyl-[acyl-carrier protein] => 8-Amino-7-oxononanoate. Pimeloyl-[acyl-carrier protein] + L-Alanine <=> 8-Amino-7-oxononanoate + Acyl-carrier protein + CO2 (R10124, EC 2.3.1.47). Catalysed by 8-amino-7-oxononanoate synthase: ABTJ_03006.
Step 2: New starting compound: Pimeloyl-CoA => 8-Amino-7-oxononanoate. Pimeloyl-CoA + L-Alanine <=> 8-Amino-7-oxononanoate + CoA + CO2 (R03210, EC 2.3.1.47). Catalysed by 8-amino-7-oxononanoate synthase: ABTJ_03006.
Step 3: 8-Amino-7-oxononanoate => 7,8-Diaminononanoate. S-Adenosyl-L-methionine + 8-Amino-7-oxononanoate <=> S-Adenosyl-4-methylthio-2-oxobutanoate + 7,8-Diaminononanoate (R03231, EC 2.6.1.62). Catalysed by adenosylmethionine---8-amino-7-oxononanoate aminotransferase: ABTJ_03007.
Step 4: 7,8-Diaminononanoate => Dethiobiotin. ATP + 7,8-Diaminononanoate + CO2 <=> ADP + Orthophosphate + Dethiobiotin (R03182, EC 6.3.3.3). Catalysed by dethiobiotin synthetase: ABTJ_03004.
Step 5: Dethiobiotin => Biotin. Dethiobiotin + Sulfur donor + 2 S-Adenosyl-L-methionine + 2 e- + 2 H+ <=> Biotin + 2 L-Methionine + 2 5'-Deoxyadenosine (R01078, EC 2.8.1.6). Catalysed by biotin synthase: ABTJ_02153.

Adenine ribonucleotide biosynthesis, IMP => ADP,ATP (module M00049, complete in this genome)
Step 1: IMP => N6-(1,2-Dicarboxyethyl)-AMP. GTP + IMP + L-Aspartate <=> GDP + Orthophosphate + N6-(1,2-Dicarboxyethyl)-AMP (R01135, EC 6.3.4.4). Catalysed by adenylosuccinate synthase: ABTJ_02551.
Step 2: N6-(1,2-Dicarboxyethyl)-AMP => AMP. N6-(1,2-Dicarboxyethyl)-AMP <=> Fumarate + AMP (R01083, EC 4.3.2.2). Catalysed by adenylosuccinate lyase: ABTJ_01067.
Step 3: AMP => ADP. ATP + AMP <=> 2 ADP (R00127, EC 2.7.4.3). Catalysed by adenylate kinase: ABTJ_02788.
Step 4: ADP => ATP. ATP + NDP <=> ADP + Nucleoside triphosphate (R00331, EC 2.7.4.6). Catalysed by nucleoside-diphosphate kinase: ABTJ_03277.

Lipoic acid biosynthesis, plants and bacteria, octanoyl-ACP => dihydrolipoyl-E2/H (module M00881, complete in this genome)
Step 1: Octanoyl-[acp] => [Lipoyl-carrier protein E2]-N6-octanoyl-L-lysine. Octanoyl-[acp] + Lipoyl-carrier protein E2 <=> [Lipoyl-carrier protein E2]-N6-octanoyl-L-lysine + Acyl-carrier protein (R12427, EC 2.3.1.181). Catalysed by lipoyl(octanoyl) transferase: ABTJ_00743.
Step 2: [Lipoyl-carrier protein E2]-N6-octanoyl-L-lysine => Enzyme N6-(dihydrolipoyl)lysine. [Lipoyl-carrier protein E2]-N6-octanoyl-L-lysine + [Fe-S] cluster scaffold protein carrying a [4Fe-4S]2+ cluster + 2 S-Adenosyl-L-methionine + 2 Reduced [2Fe-2S] ferredoxin + 8 H+ <=> Enzyme N6-(dihydrolipoyl)lysine + [Fe-S] cluster scaffold protein + 2 Hydrogen sulfide + 4 Fe2+ + 2 L-Methionine + 2 5'-Deoxyadenosine + 2 Oxidized [2Fe-2S] ferredoxin (R12423, EC 2.8.1.8). Catalysed by lipoyl synthase: ABTJ_01185, ABTJ_01974.
Step 3: From the substrate of step 1: Octanoyl-[acp] => [Glycine cleavage system H]-N6-octanoyl-L-lysine. Octanoyl-[acp] + Glycine cleavage system H <=> [Glycine cleavage system H]-N6-octanoyl-L-lysine + Acyl-carrier protein (R12428, EC 2.3.1.181). Catalysed by lipoyl(octanoyl) transferase: ABTJ_00743.
Step 4: [Glycine cleavage system H]-N6-octanoyl-L-lysine => Dihydrolipoylprotein. [Glycine cleavage system H]-N6-octanoyl-L-lysine + [Fe-S] cluster scaffold protein carrying a [4Fe-4S]2+ cluster + 2 S-Adenosyl-L-methionine + 2 Reduced [2Fe-2S] ferredoxin + 8 H+ <=> Dihydrolipoylprotein + [Fe-S] cluster scaffold protein + 2 Hydrogen sulfide + 4 Fe2+ + 2 L-Methionine + 2 5'-Deoxyadenosine + 2 Oxidized [2Fe-2S] ferredoxin (R12424, EC 2.8.1.8). Catalysed by lipoyl synthase: ABTJ_01185, ABTJ_01974.

Glutathione biosynthesis, glutamate => glutathione (module M00118, complete in this genome)
Step 1: L-Glutamate => gamma-L-Glutamyl-L-cysteine. ATP + L-Glutamate + L-Cysteine <=> ADP + Orthophosphate + gamma-L-Glutamyl-L-cysteine (R00894, EC 6.3.2.2). Catalysed by glutamate---cysteine ligase: ABTJ_00113.
Step 2: gamma-L-Glutamyl-L-cysteine => Glutathione. ATP + gamma-L-Glutamyl-L-cysteine + Glycine <=> ADP + Orthophosphate + Glutathione (R00497, EC 6.3.2.3). Catalysed by glutathione synthase: ABTJ_00143.

Riboflavin biosynthesis, plants and bacteria, GTP => riboflavin/FMN/FAD (module M00125, partly present)
Step 1: GTP => 2,5-Diamino-6-(5-phospho-D-ribosylamino)pyrimidin-4(3H)-one. GTP + 4 H2O <=> Formate + 2,5-Diamino-6-(5-phospho-D-ribosylamino)pyrimidin-4(3H)-one + 2 Orthophosphate (R00425, EC 3.5.4.25). Catalysed by GTP cyclohydrolase II: ABTJ_00384; 3,4-dihydroxy 2-butanone 4-phosphate synthase / GTP cyclohydrolase II: ABTJ_00091.
Step 2: 2,5-Diamino-6-(5-phospho-D-ribosylamino)pyrimidin-4(3H)-one => 5-Amino-6-(5'-phosphoribosylamino)uracil. 2,5-Diamino-6-(5-phospho-D-ribosylamino)pyrimidin-4(3H)-one + H2O <=> 5-Amino-6-(5'-phosphoribosylamino)uracil + Ammonia (R03459, EC 3.5.4.26). Catalysed by diaminohydroxyphosphoribosylaminopyrimidine deaminase / 5-amino-6-(5-phosphoribosylamino)uracil reductase: ABTJ_03551.
Step 3: 5-Amino-6-(5'-phosphoribosylamino)uracil => 5-Amino-6-(5'-phospho-D-ribitylamino)uracil. 5-Amino-6-(5'-phospho-D-ribitylamino)uracil + NADP+ <=> 5-Amino-6-(5'-phosphoribosylamino)uracil + NADPH + H+ (R03458, EC 1.1.1.193). Catalysed by diaminohydroxyphosphoribosylaminopyrimidine deaminase / 5-amino-6-(5-phosphoribosylamino)uracil reductase: ABTJ_03551.
Step 4: 5-Amino-6-(5'-phospho-D-ribitylamino)uracil => 5-Amino-6-(1-D-ribitylamino)uracil. Reaction R07280. No gene is listed for this step.
Step 5: New starting compound: D-Ribulose 5-phosphate => L-3,4-Dihydroxybutan-2-one 4-phosphate. D-Ribulose 5-phosphate <=> L-3,4-Dihydroxybutan-2-one 4-phosphate + Formate (R07281, EC 4.1.99.12). Catalysed by 3,4-dihydroxy 2-butanone 4-phosphate synthase: ABTJ_02990; 3,4-dihydroxy 2-butanone 4-phosphate synthase / GTP cyclohydrolase II: ABTJ_00091.
Step 6: 5-Amino-6-(1-D-ribitylamino)uracil + L-3,4-Dihydroxybutan-2-one 4-phosphate => 6,7-Dimethyl-8-(D-ribityl)lumazine. 5-Amino-6-(1-D-ribitylamino)uracil + L-3,4-Dihydroxybutan-2-one 4-phosphate <=> 6,7-Dimethyl-8-(D-ribityl)lumazine + 2 H2O + Orthophosphate (R04457, EC 2.5.1.78). Catalysed by 6,7-dimethyl-8-ribityllumazine synthase: ABTJ_00090.
Step 7: 6,7-Dimethyl-8-(D-ribityl)lumazine => Riboflavin. 2 6,7-Dimethyl-8-(D-ribityl)lumazine <=> Riboflavin + 5-Amino-6-(1-D-ribitylamino)uracil (R00066, EC 2.5.1.9). Catalysed by riboflavin synthase: ABTJ_03549.
Step 8: Riboflavin => FMN. ATP + Riboflavin <=> ADP + FMN (R00549, EC 2.7.1.26). Catalysed by riboflavin kinase / FMN adenylyltransferase: ABTJ_03792.
Step 9: FMN => FAD. ATP + FMN <=> Diphosphate + FAD (R00161, EC 2.7.7.2). Catalysed by riboflavin kinase / FMN adenylyltransferase: ABTJ_03792.

Ubiquinone biosynthesis, prokaryotes, chorismate (+ polyprenyl-PP) => ubiquinol (module M00117, partly present)
Step 1: Chorismate <=> 4-Hydroxybenzoate. 4-Hydroxybenzoate + Pyruvate <=> Chorismate (R01302, EC 4.1.3.40). Catalysed by chorismate lyase: ABTJ_01165.
Step 2: 4-Hydroxybenzoate + all-trans-Polyprenyl diphosphate => 4-Hydroxy-3-polyprenylbenzoate. all-trans-Polyprenyl diphosphate + 4-Hydroxybenzoate <=> 4-Hydroxy-3-polyprenylbenzoate + Diphosphate (R05000, EC 2.5.1.39). Catalysed by 4-hydroxybenzoate polyprenyltransferase: ABTJ_01166.
Step 3: 4-Hydroxy-3-polyprenylbenzoate => 2-Polyprenylphenol. Reaction R04985. No gene is listed for this step.
Step 4: 2-Polyprenylphenol => 2-Polyprenyl-6-hydroxyphenol. 2-Polyprenylphenol + NADPH + H+ + Oxygen <=> 2-Polyprenyl-6-hydroxyphenol + NADP+ + H2O (R08768, EC 1.14.13.240). Catalysed by 2-polyprenylphenol 6-hydroxylase: ABTJ_02640.
Step 5: 2-Polyprenyl-6-hydroxyphenol => 2-Polyprenyl-6-methoxyphenol. 2-Polyprenyl-6-hydroxyphenol + S-Adenosyl-L-methionine <=> 2-Polyprenyl-6-methoxyphenol + S-Adenosyl-L-homocysteine (R08769, EC 2.1.1.222). Catalysed by 2-polyprenyl-6-hydroxyphenyl methylase / 3-demethylubiquinone-9 3-methyltransferase: ABTJ_03778.
Step 6: 2-Polyprenyl-6-methoxyphenol => 2-Methoxy-6-all-trans-polyprenyl-1,4-benzoquinol. 2-Polyprenyl-6-methoxyphenol + Oxygen <=> 2-Methoxy-6-all-trans-polyprenyl-1,4-benzoquinol + H2O (R12658, EC 1.14.13.-). Catalysed by 2-octaprenyl-6-methoxyphenol hydroxylase: ABTJ_02641.
Step 7: 2-Methoxy-6-all-trans-polyprenyl-1,4-benzoquinol => 5-Methoxy-2-methyl-3-(all-trans-polyprenyl)benzene-1,4-diol. S-Adenosyl-L-methionine + 2-Methoxy-6-all-trans-polyprenyl-1,4-benzoquinol <=> S-Adenosyl-L-homocysteine + 5-Methoxy-2-methyl-3-(all-trans-polyprenyl)benzene-1,4-diol (R09737, EC 2.1.1.201). Catalysed by demethylmenaquinone methyltransferase / 2-methoxy-6-polyprenyl-1,4-benzoquinol methylase: ABTJ_03423.
